Biotin metabolism - Corynebacterium pseudotuberculosis C231
KEGG pathway cpq00780
Organism: Corynebacterium pseudotuberculosis C231 (Prokaryotes > Bacteria > Actinomycetota > Corynebacterium)
Projected from a reference pathway through KEGG orthologs, so not all of it need apply to this organism.
Class: Metabolism > Metabolism of cofactors and vitamins

## Biotin biosynthesis, pimeloyl-ACP/CoA => biotin (module M00123, complete in this genome)
1. Pimeloyl-[acyl-carrier protein] => 8-Amino-7-oxononanoate. Pimeloyl-[acyl-carrier protein] + L-Alanine <=> 8-Amino-7-oxononanoate + Acyl-carrier protein + CO2 (R10124, EC 2.3.1.47). Catalysed by 8-amino-7-oxononanoate synthase: CPC231_05955.
2. New starting compound: Pimeloyl-CoA => 8-Amino-7-oxononanoate. Pimeloyl-CoA + L-Alanine <=> 8-Amino-7-oxononanoate + CoA + CO2 (R03210, EC 2.3.1.47). Catalysed by 8-amino-7-oxononanoate synthase: CPC231_05955.
3. 8-Amino-7-oxononanoate => 7,8-Diaminononanoate. S-Adenosyl-L-methionine + 8-Amino-7-oxononanoate <=> S-Adenosyl-4-methylthio-2-oxobutanoate + 7,8-Diaminononanoate (R03231, EC 2.6.1.62). Catalysed by adenosylmethionine---8-amino-7-oxononanoate aminotransferase: CPC231_04910.
4. 7,8-Diaminononanoate => Dethiobiotin. ATP + 7,8-Diaminononanoate + CO2 <=> ADP + Orthophosphate + Dethiobiotin (R03182, EC 6.3.3.3). Catalysed by dethiobiotin synthetase: CPC231_04900, bioD (CPC231_04915).
5. Dethiobiotin => Biotin. Dethiobiotin + Sulfur donor + 2 S-Adenosyl-L-methionine + 2 e- + 2 H+ <=> Biotin + 2 L-Methionine + 2 5'-Deoxyadenosine (R01078, EC 2.8.1.6). Catalysed by biotin synthase: bioB (CPC231_04565), bioB (CPC231_00310).

## Further reactions
- Pimelate => Pimeloyl-CoA. ATP + Pimelate + CoA <=> AMP + Diphosphate + Pimeloyl-CoA (R03209, EC 6.2.1.14). Catalysed by 6-carboxyhexanoate--CoA ligase: CPC231_05950.
- 8-Amino-7-(carboxyamino)nonanoate => Dethiobiotin. 8-Amino-7-(carboxyamino)nonanoate + ATP <=> Dethiobiotin + ADP + Orthophosphate (R12934, EC 6.3.3.3). Catalysed by dethiobiotin synthetase: CPC231_04900, bioD.
- Biotin => Biotinyl-5'-AMP. ATP + Biotin <=> Diphosphate + Biotinyl-5'-AMP (R01074, EC 6.3.4.15). Catalysed by BirA family transcriptional regulator, biotin operon repressor / biotin---[acetyl-CoA-carboxylase] ligase: CPC231_02475.
- Biotinyl-5'-AMP => Holo-[carboxylase]. Biotinyl-5'-AMP + Apo-[carboxylase] <=> AMP + Holo-[carboxylase] (R05145, EC 6.3.4.15). Catalysed by BirA family transcriptional regulator, biotin operon repressor / biotin---[acetyl-CoA-carboxylase] ligase: CPC231_02475.

## Modules complete in this genome
- Biotin biosynthesis, pimeloyl-ACP/CoA => biotin (M00123)
- Biotin biosynthesis, BioW pathway, pimelate => pimeloyl-CoA => biotin (M00577)
